Inositol phosphate metabolism in Shigella sonnei 53G
Subsystem of AGORA2 Shigella sonnei 53G, a genome-scale metabolic model of Shigella sonnei 53G, version 2.01. It holds 3 reactions and 1 gene.

- H2O + 1D-myo-inositol 1-phosphate(2-) → myo-inositol + phosphate in the cytosol. Myo-Inositol 1-Phosphatase (EC 3.1.3.25), encoded by Shigella_sonnei_53G__.RAST.CDS.2999. Rhea 27673; KEGG R01185; MetaNetX MNXR101570.
- H2O + 1D-myo-inositol 3-phosphate(2-) → myo-inositol + phosphate in the cytosol. Myo-Inositol 3-Phosphatase (EC 3.1.3.25), encoded by Shigella_sonnei_53G__.RAST.CDS.2999. Rhea 30742; KEGG R01187; MetaNetX MNXR101574.
- H2O + 1D-myo-inositol 4-phosphate(2-) → myo-inositol + phosphate in the cytosol. Myo-Inositol 4-Phosphatase (EC 3.1.3.25), encoded by Shigella_sonnei_53G__.RAST.CDS.2999. Rhea 30738; KEGG R01186; MetaNetX MNXR101579.